NP_bin_48_pep (JianfengLiu1/Biohydrogen_GEMs_iMeta): NAD Metabolism
Organism: an organism or community that the file does not name
4 reactions and 4 genes.
The model file names no subsystems; reactions are grouped by the subsystem or pathway that their identifiers have in BiGG, VMH, KEGG or MetaCyc, so a group may be only a fragment of its pathway.

1. Nicotinate-mononucleotide adenylyltransferase, EC 6.3.5.1
   ATP + Deamino-NAD+ + L-Glutamine + H2O -> AMP + L-Glutamate + H+ + NAD+ + Diphosphate  (cytosol)
   Genes: NP_bin_48_GM000245

2. Nicotinamide ribonucleotide phosphohydrolase, EC 3.1.3.-, 3.1.3.5
   H2O + NMN -> Phosphate + N Ribosylnicotinamide  (cytosol)
   Genes: NP_bin_48_GM000310

3. Purine nucleoside phosphorylase, EC 2.4.2.1
   Phosphate + N Ribosylnicotinamide <-> H+ + Nicotinamide + Alpha-D-Ribose 1-phosphate  (cytosol)
   Genes: NP_bin_48_GM001003 or NP_bin_48_GM001270

4. 5'-nucleotidase, EC 3.1.3.-, 3.1.3.5
   H2O + Nicotinate D-ribonucleotide -> Nicotinate D-ribonucleoside + Phosphate  (cytosol)
   Genes: NP_bin_48_GM000310